Cardiolipin Biosynthesis CL(i-13:0/i-21:0/a-13:0/i-24:0) (SMP0059875, PW060819)

Organism: Homo sapiens
Category: Disease

Description:
Cardiolipin (CL) is an important component of the inner mitochondrial membrane where it constitutes about 20% of the total lipid composition. It is essential for the optimal function of numerous enzymes that are involved in mitochondrial energy metabolism. (Wikipedia) Cardiolipin biosynthesis occurs mainly in the mitochondria, but there also exists an alternative synthesis route for CDP-diacylglycerol that takes place in the endoplasmic reticulum. This second route may supplement this pathway. All membrane-localized enzymes are coloured dark green in the image. First, dihydroxyacetone phosphate (or glycerone phosphate) from glycolysis is used by the cytosolic enzyme glycerol-3-phosphate dehydrogenase [NAD(+)] to synthesize sn-glycerol 3-phosphate. Second, the mitochondrial outer membrane enzyme glycerol-3-phosphate acyltransferase esterifies an acyl-group to the sn-1 position of sn-glycerol 3-phosphate to form 1-acyl-sn-glycerol 3-phosphate (lysophosphatidic acid or LPA). Third, the enzyme 1-acyl-sn-glycerol-3-phosphate acyltransferase converts LPA into phosphatidic acid (PA or 1,2-diacyl-sn-glycerol 3-phosphate) by esterifying an acyl-group to the sn-2 position of the glycerol backbone. PA is then transferred to the inner mitochondrial membrane to continue cardiolipin synthesis. Fourth, magnesium-dependent phosphatidate cytidylyltransferase catalyzes the conversion of PA into CDP-diacylglycerol. Fifth, CDP-diacylglycerol--glycerol-3-phosphate 3-phosphatidyltransferase synthesizes phosphatidylglycerophosphate (PGP). Sixth, phosphatidylglycerophosphatase and protein-tyrosine phosphatase dephosphorylates PGP to form phosphatidylglycerol (PG). Last, cardiolipin synthase catalyzes the synthesis of cardiolipin by transferring a phosphatidyl group from a second CDP-diacylglycerol to PG. It requires a divalent metal cation cofactor. Newly synthesized cardiolipins undergo remodeling, a process carried out by the enzyme tafazzin. A mutated tafazzin gene disrupts this post-synthetic remodeling and causes Barth syndrome (BTHS), an X-linked human disease (PMID: 16973164). BTHS patients seem to lack acyl specificity and consequently, many potential cardiolipin species can exist (PMID: 16226238).

Reactions:
1. NADH + Dihydroxyacetone phosphate + Hydrogen Ion => NAD + Glycerol 3-phosphate; catalyst: Glycerol-3-phosphate dehydrogenase [NAD(+)], cytoplasmic (GPD1)
2. Isotridecanoyl-CoA + Glycerol 3-phosphate => Coenzyme A + LPA(i-13:0/0:0); catalyst: Glycerol-3-phosphate acyltransferase 1, mitochondrial (GPAM)
3. LPA(i-13:0/0:0) + Isoheneicosanoyl-CoA => Coenzyme A + PA(i-13:0/i-21:0); catalyst: 1-acyl-sn-glycerol-3-phosphate acyltransferase epsilon (AGPAT5)
4. Cytidine triphosphate + PA(i-13:0/i-21:0) => CDP-DG(i-13:0/i-21:0) + Pyrophosphate; catalyst: Phosphatidate cytidylyltransferase 2 (CDS2); EC 2.7.7.41
5. CDP-DG(i-13:0/i-21:0) + Glycerol 3-phosphate => Cytidine monophosphate + PGP(i-13:0/i-21:0); catalyst: CDP-diacylglycerol--glycerol-3-phosphate 3-phosphatidyltransferase, mitochondrial (PGS1); EC 2.7.8.5
6. PGP(i-13:0/i-21:0) + Water => PG(i-13:0/i-21:0) + Phosphate; catalyst: Phosphatidylglycerophosphatase and protein-tyrosine phosphatase 1 (PTPMT1)
7. PG(i-13:0/i-21:0) + CDP-DG(a-13:0/i-24:0) => Cytidine monophosphate + CL(i-13:0/i-21:0/a-13:0/i-24:0); catalyst: Cardiolipin synthase (CRLS1)

Linked pathways:
Glycolysis via Dihydroxyacetone phosphate

Proteins:
Phosphatidate cytidylyltransferase 2 (CDS2, O95674); Cardiolipin synthase (CRLS1, Q9UJA2); CDP-diacylglycerol--glycerol-3-phosphate 3-phosphatidyltransferase, mitochondrial (PGS1, Q32NB8); Glycerol-3-phosphate acyltransferase 1, mitochondrial (GPAM, Q9HCL2); Glycerol-3-phosphate dehydrogenase [NAD(+)], cytoplasmic (GPD1, P21695); Phosphatidylglycerophosphatase and protein-tyrosine phosphatase 1 (PTPMT1, Q8WUK0); 1-acyl-sn-glycerol-3-phosphate acyltransferase epsilon (AGPAT5, Q9NUQ2)

Metabolites:
CDP-DG(a-13:0/i-24:0); CDP-DG(i-13:0/i-21:0); CL(i-13:0/i-21:0/a-13:0/i-24:0); Coenzyme A; Cytidine monophosphate; Cytidine triphosphate; Dihydroxyacetone phosphate; Glycerol 3-phosphate; Hydrogen Ion; Isoheneicosanoyl-CoA; Isotridecanoyl-CoA; LPA(i-13:0/0:0); NAD; NADH; PA(i-13:0/i-21:0); PG(i-13:0/i-21:0); PGP(i-13:0/i-21:0); Phosphate; Pyrophosphate; Water

References:
PMID 16678169, PMID 21173190, PMID 22409430, PMID 18238778, PMID 16460752, PMID 24549054, PMID 7772607, PMID 14702039, PMID 17974005